Fluorobenzoate degradation in Escherichia coli MS 69 1
Subsystem of AGORA2 Escherichia coli MS 69 1, a genome-scale metabolic model of Escherichia coli MS 69 1, version 2.01. It holds 3 reactions and 1 gene.

- 3-Fluorocyclohexadiene-cis,cis-1,2-diol-1-carboxylate + NAD+ → 3-Fluorocatechol + CO2 + NADH in the cytosol. 3-fluorocyclohexadiene-cis,cis-1,2-diol-1-carboxylate:NAD+oxidoreductase (decarboxylating), encoded by WP_000347633.1.
- 4-Fluorocyclohexadiene-cis,cis-1,2-diol-1-carboxylate + NAD+ ⇌ 4-Fluorocatechol + CO2 + NADH in the cytosol. 4-fluorocyclohexadiene-cis,cis-1,2-diol-1-carboxylate:NAD+oxidoreductase (decarboxylating), encoded by WP_000347633.1.
- 5-Fluorocyclohexadiene-cis,cis-1,2-diol-1-carboxylate + NAD+ ⇌ 4-Fluorocatechol + CO2 + NADH in the cytosol. 5-Fluorocyclohexadiene-cis,cis-1,2-diol-1-carboxylate:NAD+oxidoreductase (decarboxylating), encoded by WP_000347633.1.